Reactions with no subsystem in Homo sapiens (part 13 of 13)
Subsystem of Path2Models BMID000000140905, a genome-scale metabolic model of Homo sapiens. It holds 1490 reactions and 2718 genes.

1485. MNXR37347_i, EC 3.6.1.52
   H2O + a diphospho-1D-myo-inositol tetrakisphosphate ⇌ H(+) + myo-inositol 1,3,4,5,6-pentakisphosphate(10-) + phosphate  (intracellular)
   Genes: MetaCyc_HS10696_MONOMER or MetaCyc_HS03602_MONOMER

1486. ATP:1D-myo-inositol-hexakisphosphate phosphotransferase, EC 2.7.4.21
   5 H(+) + H(+) + ATP + 1D-myo-inositol hexakisphosphate ⇌ ADP + 1-Diphosinositol pentakisphosphate  (intracellular)
   Genes: MetaCyc_HS08619_MONOMER or MetaCyc_HS09822_MONOMER or MetaCyc_HS07278_MONOMER or MetaCyc_HS10997_MONOMER or MetaCyc_HS00942_MONOMER
   KEGG R05799

1487. myo-inositol-hexakisphosphate 5-phosphohydrolase, EC 3.1.3.62, 3.1.3.72
   H2O + 1D-myo-inositol hexakisphosphate ⇌ 1L-myo-inositol 1,2,3,4,6-pentakisphosphate(10-) + phosphate  (intracellular)
   Genes: MetaCyc_HS03025_MONOMER
   KEGG R07583

1488. MNXR63848_i, EC 3.2.1.26
   H2O + beta-D-fructofuranoside ⇌ beta-D-fructofuranose + beta-D-fructofuranoside  (intracellular)
   Genes: MetaCyc_HS01688_MONOMER or MetaCyc_HS14747_MONOMER or MetaCyc_HS17577_MONOMER

1489. MNXR20759_i, EC 5.3.2.5
   H(+) + 5-(methylsulfanyl)-2,3-dioxopentyl phosphate(2-) ⇌ 5-(methylsulfanyl)-2,3-dioxopentyl phosphate(2-)  (intracellular)
   Genes: MetaCyc_HS07242_MONOMER

1490. MNXR63593_i, EC 1.11.1.7
   hydrogen peroxide + 2 Betanidin ⇌ betanidin quinone + 2 H2O + Betanidin  (intracellular)
   Genes: MetaCyc_HS09558_MONOMER